A KEGG organism pathway
Organism: Chitinophaga filiformis (Prokaryotes > Bacteria > Bacteroidota > Chitinophaga) (part 1 of 2)
Genes are placed on KEGG's reference pathway by orthology. The organism may not use every step.

[Reaction sequence 1]
(1) L-Glutamate => L-Glutamyl-tRNA(Glu). tRNA(Glu) + L-Glutamate + ATP <=> L-Glutamyl-tRNA(Glu) + Diphosphate + AMP (R05578, EC 6.1.1.17). Catalysed by glutamyl-tRNA synthetase: gltX (MYF79_01285).
(2) L-Glutamyl-tRNA(Glu) => (S)-4-Amino-5-oxopentanoate. L-Glutamyl-tRNA(Glu) + NADPH + H+ <=> (S)-4-Amino-5-oxopentanoate + tRNA(Glu) + NADP+ (R04109, EC 1.2.1.70). Catalysed by glutamyl-tRNA reductase: hemA (MYF79_28420).
(3) (S)-4-Amino-5-oxopentanoate => 5-Aminolevulinate. 5-Aminolevulinate <=> (S)-4-Amino-5-oxopentanoate (R02272, EC 5.4.3.8). Catalysed by glutamate-1-semialdehyde 2,1-aminomutase: hemL (MYF79_28450).
(4) 5-Aminolevulinate => Porphobilinogen. 2 5-Aminolevulinate <=> Porphobilinogen + 2 H2O (R00036, EC 4.2.1.24). Catalysed by porphobilinogen synthase: hemB (MYF79_28445).
(5) Porphobilinogen => Hydroxymethylbilane. 4 Porphobilinogen + H2O <=> Hydroxymethylbilane + 4 Ammonia (R00084, EC 2.5.1.61). Catalysed by hydroxymethylbilane synthase: hemC (MYF79_28425).
(6) Hydroxymethylbilane => Uroporphyrinogen III. Hydroxymethylbilane <=> Uroporphyrinogen III + H2O (R03165, EC 4.2.1.75). Catalysed by uroporphyrinogen-III synthase: MYF79_02500, MYF79_28430.
(7) Uroporphyrinogen III => Coproporphyrinogen III. Uroporphyrinogen III <=> Coproporphyrinogen III + 4 CO2 (R03197, EC 4.1.1.37). Catalysed by uroporphyrinogen decarboxylase: hemE (MYF79_28435).
(8) Coproporphyrinogen III => Protoporphyrinogen IX. Coproporphyrinogen III + Oxygen <=> Protoporphyrinogen IX + 2 CO2 + 2 H2O (R03220, EC 1.3.3.3). Catalysed by coproporphyrinogen III oxidase: hemF (MYF79_28440). Alternatively: Coproporphyrinogen III + 2 S-Adenosyl-L-methionine <=> Protoporphyrinogen IX + 2 CO2 + 2 L-Methionine + 2 5'-Deoxyadenosine (R06895, EC 1.3.98.3). Catalysed by oxygen-independent coproporphyrinogen III oxidase: hemN (MYF79_03445).
(9) Protoporphyrinogen IX => Protoporphyrin. Protoporphyrinogen IX + 3 Oxygen <=> Protoporphyrin + 3 Hydrogen peroxide (R03222, EC 1.3.3.4). Catalysed by protoporphyrinogen/coproporphyrinogen III oxidase: hemG (MYF79_28410).
(10) Protoporphyrin => Heme. Protoporphyrin + Fe2+ <=> Heme + 2 H+ (R00310, EC 4.98.1.1). Catalysed by protoporphyrin/coproporphyrin ferrochelatase: hemH (MYF79_28415).

[Reaction sequence 2]
(1) Cob(II)yrinate a,c diamide => Adenosyl cobyrinate a,c diamide. 2 ATP + 2 Cob(II)yrinate a,c diamide + [Reduced NADPH---hemoprotein reductase] <=> 2 Triphosphate + 2 Adenosyl cobyrinate a,c diamide + [Oxidized NADPH---hemoprotein reductase] (R12184, EC 2.5.1.17). Catalysed by cob(I)alamin adenosyltransferase: MYF79_17390, MYF79_30130.
(2) Adenosyl cobyrinate a,c diamide => Adenosyl cobyrinate hexaamide. Adenosyl cobyrinate a,c diamide + 4 L-Glutamine + 4 ATP + 4 H2O <=> Adenosyl cobyrinate hexaamide + 4 L-Glutamate + 4 Orthophosphate + 4 ADP (R05225, EC 6.3.5.10). Catalysed by adenosylcobyric acid synthase: MYF79_17585.
(3) Adenosyl cobyrinate hexaamide => Adenosyl cobinamide. ATP + Adenosyl cobyrinate hexaamide + (R)-1-Aminopropan-2-ol <=> ADP + Orthophosphate + Adenosyl cobinamide (R07302, EC 6.3.1.10). Catalysed by adenosylcobinamide-phosphate synthase: cbiB (MYF79_17575).
(4) Adenosyl cobinamide => Adenosyl cobinamide phosphate. Adenosyl cobinamide + ATP <=> Adenosyl cobinamide phosphate + ADP (R05221, EC 2.7.1.156). Catalysed by adenosylcobinamide kinase / adenosylcobinamide-phosphate guanylyltransferase: MYF79_17410. Alternatively: Adenosyl cobinamide + GTP <=> Adenosyl cobinamide phosphate + GDP (R06558, EC 2.7.1.156). Catalysed by adenosylcobinamide kinase / adenosylcobinamide-phosphate guanylyltransferase: MYF79_17410.
* Alternative to steps 3-4: Adenosyl cobyrinate hexaamide => Adenosyl cobinamide phosphate. Adenosyl cobyrinate hexaamide + D-1-Aminopropan-2-ol O-phosphate + ATP <=> Adenosyl cobinamide phosphate + ADP + Orthophosphate (R06529, EC 6.3.1.10). Catalysed by adenosylcobinamide-phosphate synthase: cbiB.
(5) Adenosyl cobinamide phosphate => Adenosine-GDP-cobinamide. Adenosyl cobinamide phosphate + GTP <=> Adenosine-GDP-cobinamide + Diphosphate (R05222, EC 2.7.7.62). Catalysed by adenosylcobinamide kinase / adenosylcobinamide-phosphate guanylyltransferase: MYF79_17410.
(6) New starting compound: Dimethylbenzimidazole => N1-(5-Phospho-alpha-D-ribosyl)-5,6-dimethylbenzimidazole. Nicotinate D-ribonucleotide + Dimethylbenzimidazole <=> Nicotinate + N1-(5-Phospho-alpha-D-ribosyl)-5,6-dimethylbenzimidazole + H+ (R04148, EC 2.4.2.21). Catalysed by nicotinate-nucleotide--dimethylbenzimidazole phosphoribosyltransferase: cobT (MYF79_17405).
(7) N1-(5-Phospho-alpha-D-ribosyl)-5,6-dimethylbenzimidazole => alpha-Ribazole. N1-(5-Phospho-alpha-D-ribosyl)-5,6-dimethylbenzimidazole + H2O <=> alpha-Ribazole + Orthophosphate (R04594, EC 3.1.3.73). Catalysed by alpha-ribazole phosphatase: MYF79_17395.
(8) Adenosine-GDP-cobinamide + alpha-Ribazole => Cobamide coenzyme. Cobamide coenzyme + GMP <=> Adenosine-GDP-cobinamide + alpha-Ribazole (R05223, EC 2.7.8.26). Catalysed by adenosylcobinamide-GDP ribazoletransferase: MYF79_17400.

[Reaction sequence 3 (genes listed for only part of it)]
(1) GTP => Formamidopyrimidine nucleoside triphosphate. GTP + H2O <=> Formamidopyrimidine nucleoside triphosphate (R00428, EC 3.5.4.16). Catalysed by GTP cyclohydrolase IA: folE (MYF79_30490).
(2) Formamidopyrimidine nucleoside triphosphate => 2,5-Diaminopyrimidine nucleoside triphosphate. Formamidopyrimidine nucleoside triphosphate + H2O <=> 2,5-Diaminopyrimidine nucleoside triphosphate + Formate (R05046, EC 3.5.4.16). Catalysed by GTP cyclohydrolase IA: folE.
(3) 2,5-Diaminopyrimidine nucleoside triphosphate <=> 2,5-Diamino-6-(5'-triphosphoryl-3',4'-trihydroxy-2'-oxopentyl)-amino-4-oxopyrimidine (R05048, EC 3.5.4.16). Catalysed by GTP cyclohydrolase IA: folE.
(4) 2,5-Diamino-6-(5'-triphosphoryl-3',4'-trihydroxy-2'-oxopentyl)-amino-4-oxopyrimidine => 7,8-Dihydroneopterin 3'-triphosphate. 7,8-Dihydroneopterin 3'-triphosphate + H2O <=> 2,5-Diamino-6-(5'-triphosphoryl-3',4'-trihydroxy-2'-oxopentyl)-amino-4-oxopyrimidine (R04639, EC 3.5.4.16). Catalysed by GTP cyclohydrolase IA: folE.
(5) 7,8-Dihydroneopterin 3'-triphosphate => Dihydroneopterin phosphate. Reaction R04638. No gene is listed for this step.
(6) Dihydroneopterin phosphate => 7,8-Dihydroneopterin. Reaction R04621. No gene is listed for this step.
* Alternative to steps 5-6: 7,8-Dihydroneopterin 3'-triphosphate => 7,8-Dihydroneopterin. 7,8-Dihydroneopterin 3'-triphosphate + 3 H2O <=> 7,8-Dihydroneopterin + 3 Orthophosphate (R04620, EC 3.1.3.1). Catalysed by alkaline phosphatase: MYF79_00030.
(7) 7,8-Dihydroneopterin => 6-(Hydroxymethyl)-7,8-dihydropterin. 7,8-Dihydroneopterin <=> Glycolaldehyde + 6-(Hydroxymethyl)-7,8-dihydropterin (R03504, EC 4.1.2.25). Catalysed by 7,8-dihydroneopterin aldolase/epimerase/oxygenase: MYF79_27000.
(8) 6-(Hydroxymethyl)-7,8-dihydropterin => 6-Hydroxymethyl-7,8-dihydropterin diphosphate. ATP + 6-(Hydroxymethyl)-7,8-dihydropterin <=> AMP + 6-Hydroxymethyl-7,8-dihydropterin diphosphate (R03503, EC 2.7.6.3). Catalysed by 2-amino-4-hydroxy-6-hydroxymethyldihydropteridine diphosphokinase: folK (MYF79_25260).
(9) From the product of step 7: 6-(Hydroxymethyl)-7,8-dihydropterin => Dihydropteroate. 6-(Hydroxymethyl)-7,8-dihydropterin + 4-Aminobenzoate <=> Dihydropteroate + H2O (R03066, EC 2.5.1.15). Catalysed by dihydropteroate synthase: folP (MYF79_22690).
(10) From the product of step 8: 6-Hydroxymethyl-7,8-dihydropterin diphosphate => Dihydropteroate. 6-Hydroxymethyl-7,8-dihydropterin diphosphate + 4-Aminobenzoate <=> Diphosphate + Dihydropteroate (R03067, EC 2.5.1.15). Catalysed by dihydropteroate synthase: folP.
(11) Dihydropteroate => Dihydrofolate. ATP + Dihydropteroate + L-Glutamate <=> ADP + Orthophosphate + Dihydrofolate (R02237, EC 6.3.2.12, 6.3.2.17). Catalysed by dihydrofolate synthase / folylpolyglutamate synthase: MYF79_22380.
(12) Dihydrofolate <=> Tetrahydrofolate. Tetrahydrofolate + NAD+ <=> Dihydrofolate + NADH + H+ (R00936, EC 1.5.1.3). Catalysed by dihydrofolate reductase: MYF79_11175, MYF79_14225. Alternatively: Tetrahydrofolate + NADP+ <=> Dihydrofolate + NADPH + H+ (R00939, EC 1.5.1.3). Catalysed by dihydrofolate reductase: MYF79_11175, MYF79_14225.

[Reaction sequence 4]
(1) Chorismate => 3-[(1-Carboxyvinyl)oxy]benzoate. Chorismate <=> 3-[(1-Carboxyvinyl)oxy]benzoate + H2O (R10666, EC 4.2.1.151). Catalysed by chorismate dehydratase: MYF79_18320.
(2) 3-[(1-Carboxyvinyl)oxy]benzoate => 6-Amino-6-deoxyfutalosine. S-Adenosyl-L-methionine + 3-[(1-Carboxyvinyl)oxy]benzoate + H2O <=> 6-Amino-6-deoxyfutalosine + L-Methionine + HCO3- (R10667, EC 2.5.1.120). Catalysed by aminodeoxyfutalosine synthase: mqnE (MYF79_15985).
(3) 6-Amino-6-deoxyfutalosine => Futalosine. 6-Amino-6-deoxyfutalosine + H2O <=> Futalosine + Ammonia (R10695, EC 3.5.4.40). Catalysed by aminodeoxyfutalosine deaminase: MYF79_02275.
(4) Futalosine => Dehypoxanthine futalosine. Futalosine + H2O <=> Dehypoxanthine futalosine + Hypoxanthine (R08587, EC 3.2.2.26). Catalysed by futalosine hydrolase: mqnB (MYF79_30500).
(5) Dehypoxanthine futalosine => Cyclic dehypoxanthine futalosine. Dehypoxanthine futalosine + S-Adenosyl-L-methionine <=> Cyclic dehypoxanthine futalosine + 5'-Deoxyadenosine + L-Methionine (R08588, EC 1.21.98.1). Catalysed by cyclic dehypoxanthinyl futalosine synthase: mqnC (MYF79_03515).
(6) Cyclic dehypoxanthine futalosine => 1,4-Dihydroxy-6-naphthoate. Cyclic dehypoxanthine futalosine <=> 1,4-Dihydroxy-6-naphthoate + Glycerone (R08589, EC 4.1.99.29). Catalysed by 5,8-dihydroxy-2-naphthoate synthase: MYF79_30505.

[Reaction sequence 5]
(1) UMP <=> UDP. ATP + UMP <=> ADP + UDP (R00158, EC 2.7.4.22). Catalysed by uridylate kinase: pyrH (MYF79_04395).
(2) UDP <=> UTP. ATP + UDP <=> ADP + UTP (R00156, EC 2.7.4.6). Catalysed by nucleoside-diphosphate kinase: MYF79_22710.
(3) UTP => CTP. ATP + UTP + Ammonia <=> ADP + Orthophosphate + CTP (R00571, EC 6.3.4.2). Catalysed by CTP synthase: MYF79_28980. Alternatively: ATP + UTP + L-Glutamine + H2O <=> ADP + Orthophosphate + CTP + L-Glutamate (R00573, EC 6.3.4.2). Catalysed by CTP synthase: MYF79_28980.
(4) CTP <=> CDP. ATP + CDP <=> ADP + CTP (R00570, EC 2.7.4.6). Catalysed by nucleoside-diphosphate kinase: MYF79_22710.

[Reaction sequence 6]
(1) L-Aspartate => Iminoaspartate. L-Aspartate + Oxygen <=> Iminoaspartate + Hydrogen peroxide (R00481, EC 1.4.3.16). Catalysed by L-aspartate oxidase: nadB (MYF79_04745).
(2) Iminoaspartate => Quinolinate. Quinolinate + 2 H2O + Orthophosphate <=> Iminoaspartate + Glycerone phosphate (R04292, EC 2.5.1.72). Catalysed by quinolinate synthase: nadA (MYF79_03705).
(3) Quinolinate => Nicotinate D-ribonucleotide. Nicotinate D-ribonucleotide + Diphosphate + CO2 <=> Quinolinate + 5-Phospho-alpha-D-ribose 1-diphosphate (R03348, EC 2.4.2.19). Catalysed by nicotinate-nucleotide pyrophosphorylase (carboxylating): nadC (MYF79_02440).
(4) Nicotinate D-ribonucleotide => Deamino-NAD+. ATP + Nicotinate D-ribonucleotide <=> Diphosphate + Deamino-NAD+ (R03005, EC 2.7.7.18). Catalysed by nicotinate-nucleotide adenylyltransferase: nadD (MYF79_03945).
(5) Deamino-NAD+ => NAD+. ATP + Deamino-NAD+ + L-Glutamine + H2O <=> AMP + Diphosphate + NAD+ + L-Glutamate (R00257, EC 6.3.5.1). Catalysed by NAD+ synthase (glutamine-hydrolysing): MYF79_01155.

[Reaction sequence 7]
(1) Pantothenate => D-4'-Phosphopantothenate. ATP + Pantothenate <=> ADP + D-4'-Phosphopantothenate (R03018, EC 2.7.1.33). Catalysed by type I pantothenate kinase: coaA (MYF79_11430).
(2) D-4'-Phosphopantothenate => (R)-4'-Phosphopantothenoyl-L-cysteine. CTP + D-4'-Phosphopantothenate + L-Cysteine <=> CMP + Diphosphate + (R)-4'-Phosphopantothenoyl-L-cysteine (R04231, EC 6.3.2.5). Catalysed by phosphopantothenoylcysteine decarboxylase / phosphopantothenate---cysteine ligase: MYF79_30540.
(3) (R)-4'-Phosphopantothenoyl-L-cysteine => Pantetheine 4'-phosphate. (R)-4'-Phosphopantothenoyl-L-cysteine <=> Pantetheine 4'-phosphate + CO2 (R03269, EC 4.1.1.36). Catalysed by phosphopantothenoylcysteine decarboxylase / phosphopantothenate---cysteine ligase: MYF79_30540.
(4) Pantetheine 4'-phosphate => Dephospho-CoA. ATP + Pantetheine 4'-phosphate <=> Diphosphate + Dephospho-CoA (R03035, EC 2.7.7.3). Catalysed by pantetheine-phosphate adenylyltransferase: coaD (MYF79_26975).
(5) Dephospho-CoA => CoA. ATP + Dephospho-CoA <=> ADP + CoA (R00130, EC 2.7.1.24). Catalysed by dephospho-CoA kinase: coaE (MYF79_27075).

[Reaction sequence 8]
(1) Pimeloyl-[acyl-carrier protein] => 8-Amino-7-oxononanoate. Pimeloyl-[acyl-carrier protein] + L-Alanine <=> 8-Amino-7-oxononanoate + Acyl-carrier protein + CO2 (R10124, EC 2.3.1.47). Catalysed by 8-amino-7-oxononanoate synthase: MYF79_11895, MYF79_13890, MYF79_14120.
(2) New starting compound: Pimeloyl-CoA => 8-Amino-7-oxononanoate. Pimeloyl-CoA + L-Alanine <=> 8-Amino-7-oxononanoate + CoA + CO2 (R03210, EC 2.3.1.47). Catalysed by 8-amino-7-oxononanoate synthase: MYF79_11895, MYF79_13890, MYF79_14120.
(3) 8-Amino-7-oxononanoate => 7,8-Diaminononanoate. S-Adenosyl-L-methionine + 8-Amino-7-oxononanoate <=> S-Adenosyl-4-methylthio-2-oxobutanoate + 7,8-Diaminononanoate (R03231, EC 2.6.1.62). Catalysed by adenosylmethionine---8-amino-7-oxononanoate aminotransferase: bioA (MYF79_11990).
(4) 7,8-Diaminononanoate => Dethiobiotin. ATP + 7,8-Diaminononanoate + CO2 <=> ADP + Orthophosphate + Dethiobiotin (R03182, EC 6.3.3.3). Catalysed by dethiobiotin synthetase: bioD (MYF79_19535).
(5) Dethiobiotin => Biotin. Dethiobiotin + Sulfur donor + 2 S-Adenosyl-L-methionine + 2 e- + 2 H+ <=> Biotin + 2 L-Methionine + 2 5'-Deoxyadenosine (R01078, EC 2.8.1.6). Catalysed by biotin synthase: bioB (MYF79_11570).

[Reaction sequence 9]
(1) IMP => N6-(1,2-Dicarboxyethyl)-AMP. GTP + IMP + L-Aspartate <=> GDP + Orthophosphate + N6-(1,2-Dicarboxyethyl)-AMP (R01135, EC 6.3.4.4). Catalysed by adenylosuccinate synthase: MYF79_30925.
(2) N6-(1,2-Dicarboxyethyl)-AMP => AMP. N6-(1,2-Dicarboxyethyl)-AMP <=> Fumarate + AMP (R01083, EC 4.3.2.2). Catalysed by adenylosuccinate lyase: purB (MYF79_18315).
(3) AMP => ADP. ATP + AMP <=> 2 ADP (R00127, EC 2.7.4.3). Catalysed by adenylate kinase: MYF79_04175.
(4) ADP => ATP. ATP + NDP <=> ADP + Nucleoside triphosphate (R00331, EC 2.7.4.6). Catalysed by nucleoside-diphosphate kinase: MYF79_22710.

[Reaction sequence 10]
(1) Octanoyl-[acp] => [Lipoyl-carrier protein E2]-N6-octanoyl-L-lysine. Octanoyl-[acp] + Lipoyl-carrier protein E2 <=> [Lipoyl-carrier protein E2]-N6-octanoyl-L-lysine + Acyl-carrier protein (R12427, EC 2.3.1.181). Catalysed by lipoyl(octanoyl) transferase: lipB (MYF79_09520).
(2) [Lipoyl-carrier protein E2]-N6-octanoyl-L-lysine => Enzyme N6-(dihydrolipoyl)lysine. [Lipoyl-carrier protein E2]-N6-octanoyl-L-lysine + [Fe-S] cluster scaffold protein carrying a [4Fe-4S]2+ cluster + 2 S-Adenosyl-L-methionine + 2 Reduced [2Fe-2S] ferredoxin + 8 H+ <=> Enzyme N6-(dihydrolipoyl)lysine + [Fe-S] cluster scaffold protein + 2 Hydrogen sulfide + 4 Fe2+ + 2 L-Methionine + 2 5'-Deoxyadenosine + 2 Oxidized [2Fe-2S] ferredoxin (R12423, EC 2.8.1.8). Catalysed by lipoyl synthase: lipA (MYF79_09775).
(3) From the substrate of step 1: Octanoyl-[acp] => [Glycine cleavage system H]-N6-octanoyl-L-lysine. Octanoyl-[acp] + Glycine cleavage system H <=> [Glycine cleavage system H]-N6-octanoyl-L-lysine + Acyl-carrier protein (R12428, EC 2.3.1.181). Catalysed by lipoyl(octanoyl) transferase: lipB.
(4) [Glycine cleavage system H]-N6-octanoyl-L-lysine => Dihydrolipoylprotein. [Glycine cleavage system H]-N6-octanoyl-L-lysine + [Fe-S] cluster scaffold protein carrying a [4Fe-4S]2+ cluster + 2 S-Adenosyl-L-methionine + 2 Reduced [2Fe-2S] ferredoxin + 8 H+ <=> Dihydrolipoylprotein + [Fe-S] cluster scaffold protein + 2 Hydrogen sulfide + 4 Fe2+ + 2 L-Methionine + 2 5'-Deoxyadenosine + 2 Oxidized [2Fe-2S] ferredoxin (R12424, EC 2.8.1.8). Catalysed by lipoyl synthase: lipA.

[Reaction sequence 11 (genes listed for only part of it)]
(1) GTP => 2,5-Diamino-6-(5-phospho-D-ribosylamino)pyrimidin-4(3H)-one. GTP + 4 H2O <=> Formate + 2,5-Diamino-6-(5-phospho-D-ribosylamino)pyrimidin-4(3H)-one + 2 Orthophosphate (R00425, EC 3.5.4.25). Catalysed by 3,4-dihydroxy 2-butanone 4-phosphate synthase / GTP cyclohydrolase II: MYF79_13875.
(2) 2,5-Diamino-6-(5-phospho-D-ribosylamino)pyrimidin-4(3H)-one => 5-Amino-6-(5'-phosphoribosylamino)uracil. 2,5-Diamino-6-(5-phospho-D-ribosylamino)pyrimidin-4(3H)-one + H2O <=> 5-Amino-6-(5'-phosphoribosylamino)uracil + Ammonia (R03459, EC 3.5.4.26). Catalysed by diaminohydroxyphosphoribosylaminopyrimidine deaminase / 5-amino-6-(5-phosphoribosylamino)uracil reductase: ribD (MYF79_28300).
(3) 5-Amino-6-(5'-phosphoribosylamino)uracil => 5-Amino-6-(5'-phospho-D-ribitylamino)uracil. 5-Amino-6-(5'-phospho-D-ribitylamino)uracil + NADP+ <=> 5-Amino-6-(5'-phosphoribosylamino)uracil + NADPH + H+ (R03458, EC 1.1.1.193). Catalysed by diaminohydroxyphosphoribosylaminopyrimidine deaminase / 5-amino-6-(5-phosphoribosylamino)uracil reductase: ribD.
(4) 5-Amino-6-(5'-phospho-D-ribitylamino)uracil => 5-Amino-6-(1-D-ribitylamino)uracil. Reaction R07280. No gene is listed for this step.
(5) New starting compound: D-Ribulose 5-phosphate => L-3,4-Dihydroxybutan-2-one 4-phosphate. D-Ribulose 5-phosphate <=> L-3,4-Dihydroxybutan-2-one 4-phosphate + Formate (R07281, EC 4.1.99.12). Catalysed by 3,4-dihydroxy 2-butanone 4-phosphate synthase / GTP cyclohydrolase II: MYF79_13875.
(6) 5-Amino-6-(1-D-ribitylamino)uracil + L-3,4-Dihydroxybutan-2-one 4-phosphate => 6,7-Dimethyl-8-(D-ribityl)lumazine. 5-Amino-6-(1-D-ribitylamino)uracil + L-3,4-Dihydroxybutan-2-one 4-phosphate <=> 6,7-Dimethyl-8-(D-ribityl)lumazine + 2 H2O + Orthophosphate (R04457, EC 2.5.1.78). Catalysed by 6,7-dimethyl-8-ribityllumazine synthase: ribH (MYF79_22630).
(7) 6,7-Dimethyl-8-(D-ribityl)lumazine => Riboflavin. 2 6,7-Dimethyl-8-(D-ribityl)lumazine <=> Riboflavin + 5-Amino-6-(1-D-ribitylamino)uracil (R00066, EC 2.5.1.9). Catalysed by riboflavin synthase: MYF79_08540.
(8) Riboflavin => FMN. ATP + Riboflavin <=> ADP + FMN (R00549, EC 2.7.1.26). Catalysed by riboflavin kinase / FMN adenylyltransferase: MYF79_28535.
(9) FMN => FAD. ATP + FMN <=> Diphosphate + FAD (R00161, EC 2.7.7.2). Catalysed by riboflavin kinase / FMN adenylyltransferase: MYF79_28535.

[Reaction sequence 12 (genes listed for only part of it)]
(1) Malonyl-[acyl-carrier protein] => Malonyl-[acp] methyl ester. Reaction R09543. No gene is listed for this step.
(2) Malonyl-[acp] methyl ester => 3-Ketoglutaryl-[acp] methyl ester. Malonyl-[acp] methyl ester + Malonyl-[acyl-carrier protein] <=> 3-Ketoglutaryl-[acp] methyl ester + CO2 + Acyl-carrier protein (R10115, EC 2.3.1.179, 2.3.1.41). Catalysed by 3-oxoacyl-[acyl-carrier-protein] synthase I: MYF79_09230, MYF79_09260, MYF79_09285, MYF79_14840, MYF79_29925; 3-oxoacyl-[acyl-carrier-protein] synthase II: fabF (MYF79_00880), fabF (MYF79_01880), fabF (MYF79_15185).
(3) 3-Ketoglutaryl-[acp] methyl ester => 3-Hydroxyglutaryl-[acp] methyl ester. 3-Ketoglutaryl-[acp] methyl ester + NADPH + H+ <=> 3-Hydroxyglutaryl-[acp] methyl ester + NADP+ (R10116, EC 1.1.1.100). Catalysed by 3-oxoacyl-[acyl-carrier protein] reductase: MYF79_00765, MYF79_00770, MYF79_00830, fabG (MYF79_04325), MYF79_07345, fabG (MYF79_09225), MYF79_17925, MYF79_22105, MYF79_24455.
(4) 3-Hydroxyglutaryl-[acp] methyl ester => Enoylglutaryl-[acp] methyl ester. 3-Hydroxyglutaryl-[acp] methyl ester <=> Enoylglutaryl-[acp] methyl ester + H2O (R10117, EC 4.2.1.59). Catalysed by 3-hydroxyacyl-[acyl-carrier-protein] dehydratase: MYF79_09310, MYF79_14835.
(5) Enoylglutaryl-[acp] methyl ester => Glutaryl-[acp] methyl ester. Enoylglutaryl-[acp] methyl ester + NADPH + H+ <=> Glutaryl-[acp] methyl ester + NADP+ (R10118, EC 1.3.1.10). Catalysed by enoyl-[acyl-carrier protein] reductase I: MYF79_30145.
(6) Glutaryl-[acp] methyl ester => 3-Ketopimeloyl-[acp] methyl ester. Glutaryl-[acp] methyl ester + Malonyl-[acyl-carrier protein] <=> 3-Ketopimeloyl-[acp] methyl ester + CO2 + Acyl-carrier protein (R10119, EC 2.3.1.179, 2.3.1.41). Catalysed by 3-oxoacyl-[acyl-carrier-protein] synthase I: MYF79_09230, MYF79_09260, MYF79_09285, MYF79_14840, MYF79_29925; 3-oxoacyl-[acyl-carrier-protein] synthase II: fabF.
(7) 3-Ketopimeloyl-[acp] methyl ester => 3-Hydroxypimeloyl-[acp] methyl ester. 3-Ketopimeloyl-[acp] methyl ester + NADPH + H+ <=> 3-Hydroxypimeloyl-[acp] methyl ester + NADP+ (R10120, EC 1.1.1.100). Catalysed by 3-oxoacyl-[acyl-carrier protein] reductase: MYF79_00765, MYF79_00770, MYF79_00830, fabG, MYF79_07345, MYF79_17925, MYF79_22105, MYF79_24455.
(8) 3-Hydroxypimeloyl-[acp] methyl ester => Enoylpimeloyl-[acp] methyl ester. 3-Hydroxypimeloyl-[acp] methyl ester <=> Enoylpimeloyl-[acp] methyl ester + H2O (R10121, EC 4.2.1.59). Catalysed by 3-hydroxyacyl-[acyl-carrier-protein] dehydratase: MYF79_09310, MYF79_14835.
(9) Enoylpimeloyl-[acp] methyl ester => Pimeloyl-[acyl-carrier protein] methyl ester. Enoylpimeloyl-[acp] methyl ester + NADPH + H+ <=> Pimeloyl-[acyl-carrier protein] methyl ester + NADP+ (R10122, EC 1.3.1.10). Catalysed by enoyl-[acyl-carrier protein] reductase I: MYF79_30145.
(10) Pimeloyl-[acyl-carrier protein] methyl ester => Pimeloyl-[acyl-carrier protein]. Reaction R09725. No gene is listed for this step.

[Reaction sequence 13]
(1) L-Glutamyl-tRNA(Glu) => (S)-4-Amino-5-oxopentanoate. Reaction R04109 (hemA), as in step 2 of reaction sequence 1.
(2) (S)-4-Amino-5-oxopentanoate => 5-Aminolevulinate. Reaction R02272 (hemL), as in step 3 of reaction sequence 1.
(3) 5-Aminolevulinate => Porphobilinogen. Reaction R00036 (hemB), as in step 4 of reaction sequence 1.
(4) Porphobilinogen => Hydroxymethylbilane. Reaction R00084 (hemC), as in step 5 of reaction sequence 1.
(5) Hydroxymethylbilane => Uroporphyrinogen III. Reaction R03165 (MYF79_02500, MYF79_28430), as in step 6 of reaction sequence 1.
(6) Uroporphyrinogen III => Coproporphyrinogen III. Reaction R03197 (hemE), as in step 7 of reaction sequence 1.

This pathway is Biosynthesis of cofactors - Chitinophaga filiformis.
KEGG pathway cfil01240
Class: Pathway map
